Reactions with no subsystem in Pseudomonas putida KT2440
Subsystem of m9-EX_glc_e7.44-osmotic_stress_60minContext_Model (extrevaro/e-merlin), a genome-scale metabolic model of Pseudomonas putida KT2440. It holds 3 reactions and 5 genes.

1. Catalase  periplasm
   2 Hydrogen peroxide => 2 H2O + O2  (periplasm)
   Genes: PP_0481 or PP_2887

2. Glutaredoxin reductase, EC 1.8.4.2
   Glutaredoxin (oxidized) + 2 Reduced glutathione => Glutaredoxin (reduced) + Oxidized glutathione  (cytosol)
   Genes: PP_2958 or PP_5054

3. L Phosphinothricin N acyltransferase
   Acetyl-CoA + L Phosphinothricin => CoA + H+ + N Acetylphosphinothricin  (cytosol)
   Genes: PP_1924